Pyruvate metabolism in an organism or community that the file does not name
Subsystem of NP_bin_42_pep (JianfengLiu1/Biohydrogen_GEMs_iMeta), a genome-scale metabolic model of an organism or community that the file does not name. It holds 9 reactions and 18 genes.
The model file names no subsystems; reactions are grouped by the subsystem or pathway that their identifiers have in BiGG, VMH, KEGG or MetaCyc, so a group may be only a fragment of its pathway.

reaction | equation | compartment | EC | gene rule | PMID
ACKr: Acetate kinase | Acetate + ATP <=> Acetyl phosphate + ADP | cytosol | 2.7.2.1, 2.7.2.15 | NP_bin_42_GM001750 | -
PTAr: Phosphotransacetylase | Acetyl-CoA + Phosphate <=> Acetyl phosphate + CoA | cytosol | 2.3.1.8 | - | -
ACLS_d: 2-alpha-Hydroxyethylthiamine diphosphate lipoamide | Hydroxy ethyl Thiamin diphosphate + Lipoamide <=> S-Acetyldihydrolipoamide + Thiamine diphosphate | cytosol | - | - | -
ALCD22_L: Alcohol dehydrogenase (L-lactaldehyde) | L-Lactaldehyde + NAD+ <=> H+ + Methylglyoxal + NADH | cytosol | 1.1.1.21, 1.1.1.6, 1.1.1.78 | NP_bin_42_GM001343 | -
ALCD2x: Alcohol dehydrogenase (ethanol) | Ethanol + NAD+ <=> Acetaldehyde + H+ + NADH | cytosol | 1.1.1.1, 1.1.1.71 | NP_bin_42_GM000747 or NP_bin_42_GM001343 | -
ACALD: Acetaldehyde dehydrogenase (acetylating) | Acetaldehyde + CoA + NAD+ <=> Acetyl-CoA + H+ + NADH | cytosol | 1.2.1.10 | NP_bin_42_GM001800 | -
LacR: Lactate racemase | L-Lactate <=> D-Lactate | cytosol | 5.1.2.1 | NP_bin_42_GM002303 | -
NAabcO: Sodium transport out via ABC system | ATP [cytosol] + H2O [cytosol] + Sodium [cytosol] => ADP [cytosol] + H+ [cytosol] + Sodium [extracellular space] + Phosphate [cytosol] | several | 3.6.3.15, 3.6.3.7 | NP_bin_42_GM001981 or (NP_bin_42_GM001380 and NP_bin_42_GM001381 and NP_bin_42_GM001382 and NP_bin_42_GM001386) | -
PFL: Pyruvate formate lyase | CoA + Pyruvate => Acetyl-CoA + Formate | cytosol | 2.3.1.54 | NP_bin_42_GM000810 or NP_bin_42_GM000811 or NP_bin_42_GM001342 or NP_bin_42_GM001904 or NP_bin_42_GM002297 or (NP_bin_42_GM000810 and NP_bin_42_GM000811) or (NP_bin_42_GM000810 and NP_bin_42_GM000821) or (NP_bin_42_GM001341 and NP_bin_42_GM001342) or (NP_bin_42_GM001341 and NP_bin_42_GM001905) | -